One subsystem of ecMycoModel_max (Blanka-Izso/GECKO), a genome-scale metabolic model of Mycobacterium tuberculosis H37Rv: 6 reactions and 4 genes.
The model file names no subsystems; reactions are grouped by the subsystem or pathway that their identifiers have in BiGG, VMH, KEGG or MetaCyc, so a group may be only a fragment of its pathway.

reaction | equation | compartment | EC | gene rule | PMID
Alanine racemase | L-Alanine + 0.00737896 prot_Rv3423c => D-Alanine | cytosol | 5.1.1.1 | alr | -
Alanine racemase (reversible) | D-Alanine + 0.0111229 prot_Rv3423c => L-Alanine | cytosol | 5.1.1.1 | alr | -
L-asparaginase | L-Asparagine + H2O + 0.00154111 prot_Rv1538c => L-Aspartate + Ammonium | cytosol | 3.5.1.38, 3.5.5.4, 3.5.1.1 | ansA | -
Asparagine synthase (glutamine-hydrolysing) | L-Aspartate + ATP + L-Glutamine + H2O + 3.29624 prot_Rv2201 => AMP + L-Asparagine + L-Glutamate + H+ + Diphosphate | cytosol | 6.3.5.4 | asnB | -
Aspartate transaminase (reversible) | L-Glutamate + Oxaloacetate + 0.0196306 prot_Rv0337c => 2-Oxoglutarate + L-Aspartate | cytosol | 2.6.1.1 | aspC | -
Aspartate transaminase | 2-Oxoglutarate + L-Aspartate + 0.024816 prot_Rv0337c => L-Glutamate + Oxaloacetate | cytosol | 2.6.1.1 | aspC | -

Genes: alr, ansA, asnB, aspC

Subsystem: Alanine and Aspartate Metabolism